One subsystem of S46_minglc_871_04-11-2021 (andreas-wagner-uzh/community-assembly-2022), a genome-scale metabolic model of an organism or community that the file does not name: 8 reactions.
The model file names no subsystems; reactions are grouped by the subsystem or pathway that their identifiers have in BiGG, VMH, KEGG or MetaCyc, so a group may be only a fragment of its pathway.

reaction | equation | compartment | EC | gene rule | PMID
L-Serine hydro-lyase (adding homocysteine) | L-Serine + H2S => H2O + L-Cysteine | cytosol | - | - | -
CYSTATHIONINE-BETA-SYNTHASE-RXN | L-Serine + Homocysteine => H2O + (2R)-2-azaniumyl-4-{[(2R)-2-azaniumyl-2-carboxylatoethyl]sulfanyl}butanoate | cytosol | - | - | -
Succinyl-CoA:glycine C-succinyl-transferase(decarboxylating) | Glycine + Succinyl-CoA => CoA + CO2 + 5aop | cytosol | - | - | -
L-threonine ammonia-lyase | L-Threonine => NH3 + 2-Oxobutyrate | cytosol | - | - | -
L-serine ammonia-lyase | L-Serine <=> NH3 + Pyruvate | cytosol | - | - | -
L-Serine:pyruvate aminotransferase | Pyruvate + L-Serine <=> L-Alanine + hpyr | cytosol | - | - | -
Trimethylaminoacetate:L-homosysteine S-methyltransferase | Homocysteine + glyb => L-Methionine + Dimethylglycine | cytosol | - | - | -
L-2,4-diaminobutyrate:2-oxoglutarate 4-aminotransferase | L-Glutamate + aspsa => 2-Oxoglutarate + L-2,4-Diaminobutyrate | cytosol | - | - | -

Subsystem: Glycine, serine and threonine metabolism